A KEGG organism pathway
Organism: Burkholderia sp. PAMC 26561 (Prokaryotes > Bacteria > Betaproteobacteria > Burkholderia)
Projected from a reference pathway through KEGG orthologs, so not all of it need apply to this organism.

Reaction sequence 1:
1. Phosphatidate => CDP-diacylglycerol. CTP + Phosphatidate <=> Diphosphate + CDP-diacylglycerol (R01799, EC 2.7.7.41). Catalysed by phosphatidate cytidylyltransferase: AXG89_11980.
2. CDP-diacylglycerol => Phosphatidylserine. CDP-diacylglycerol + L-Serine <=> CMP + Phosphatidylserine (R01800, EC 2.7.8.8). Catalysed by CDP-diacylglycerol---serine O-phosphatidyltransferase: AXG89_00360.
3. Phosphatidylserine => Phosphatidylethanolamine. Phosphatidylserine <=> Phosphatidylethanolamine + CO2 (R02055, EC 4.1.1.65). Catalysed by phosphatidylserine decarboxylase: AXG89_00365.

Further reactions:
* Phosphatidylcholine => Phosphatidate. Phosphatidylcholine + H2O <=> Phosphatidate + Choline (R01310, EC 3.1.4.4). Catalysed by phospholipase D1/2: AXG89_21185.
* 1,2-Diacyl-sn-glycerol => Phosphatidate. ATP + 1,2-Diacyl-sn-glycerol <=> ADP + Phosphatidate (R02240, EC 2.7.1.107). Catalysed by diacylglycerol kinase (ATP): AXG89_00420.
* Phosphatidylcholine => Choline phosphate + 1,2-Diacyl-sn-glycerol. Phosphatidylcholine + H2O <=> 1,2-Diacyl-sn-glycerol + Choline phosphate (R01312, EC 3.1.4.3). Catalysed by phospholipase C: AXG89_22535, AXG89_35385, AXG89_38160.
* sn-Glycero-3-phosphocholine => sn-Glycerol 3-phosphate + Choline. sn-Glycero-3-phosphocholine + H2O <=> Choline + sn-Glycerol 3-phosphate (R01030, EC 3.1.4.46). Catalysed by glycerophosphoryl diester phosphodiesterase: AXG89_04095.
* sn-Glycerol 3-phosphate <=> Glycerone phosphate. sn-Glycerol 3-phosphate + NAD+ <=> Glycerone phosphate + NADH + H+ (R00842, EC 1.1.1.94). Catalysed by glycerol-3-phosphate dehydrogenase (NAD(P)+): AXG89_07095.
* 1-Acyl-sn-glycerol 3-phosphate => Phosphatidate. Phosphatidate + CoA <=> 1-Acyl-sn-glycerol 3-phosphate + Acyl-CoA (R02241, EC 2.3.1.51). Catalysed by 1-acyl-sn-glycerol-3-phosphate acyltransferase: AXG89_02475, AXG89_08680, AXG89_21735.
* sn-Glycerol 3-phosphate <=> Glycerone phosphate. sn-Glycerol 3-phosphate + NADP+ <=> Glycerone phosphate + NADPH + H+ (R00844, EC 1.1.1.94). Catalysed by glycerol-3-phosphate dehydrogenase (NAD(P)+): AXG89_07095.
* sn-Glycerol 3-phosphate <=> Glycerone phosphate. sn-Glycerol 3-phosphate + FAD <=> Glycerone phosphate + FADH2 (R00848, EC 1.1.5.3). Catalysed by glycerol-3-phosphate dehydrogenase: AXG89_08765.
* sn-Glycerol 3-phosphate => 1-Acyl-sn-glycerol 3-phosphate. Acyl phosphate + sn-Glycerol 3-phosphate <=> 1-Acyl-sn-glycerol 3-phosphate + Orthophosphate (R12241, EC 2.3.1.275). Catalysed by acyl phosphate:glycerol-3-phosphate acyltransferase: AXG89_02845.
* Phosphatidylethanolamine => Phosphatidate. Phosphatidylethanolamine + H2O <=> Ethanolamine + Phosphatidate (R02051, EC 3.1.4.4). Catalysed by phospholipase D1/2: AXG89_21185.
* Phosphatidylethanolamine => Ethanolamine phosphate + 1,2-Diacyl-sn-glycerol. Phosphatidylethanolamine + H2O <=> 1,2-Diacyl-sn-glycerol + Ethanolamine phosphate (R02052, EC 3.1.4.3). Catalysed by phospholipase C: AXG89_22535, AXG89_35385, AXG89_38160.
* Ethanolamine <=> Acetaldehyde. Ethanolamine <=> Acetaldehyde + Ammonia (R00749, EC 4.3.1.7). Catalysed by ethanolamine ammonia-lyase large subunit: AXG89_17235; ethanolamine ammonia-lyase small subunit: AXG89_17240.
* sn-Glycero-3-phosphoethanolamine => Ethanolamine + sn-Glycerol 3-phosphate. sn-Glycero-3-phosphoethanolamine + H2O <=> Ethanolamine + sn-Glycerol 3-phosphate (R01470, EC 3.1.4.46). Catalysed by glycerophosphoryl diester phosphodiesterase: AXG89_04095.
* CDP-diacylglycerol => Phosphatidate. CDP-diacylglycerol + H2O <=> CMP + Phosphatidate (R01797, EC 3.6.1.26). Catalysed by CDP-diacylglycerol pyrophosphatase: AXG89_21910.
* CDP-diacylglycerol => Phosphatidylglycerophosphate. CDP-diacylglycerol + sn-Glycerol 3-phosphate <=> CMP + Phosphatidylglycerophosphate (R01801, EC 2.7.8.5). Catalysed by CDP-diacylglycerol---glycerol-3-phosphate 3-phosphatidyltransferase: AXG89_00950.
* Phosphatidylglycerophosphate => Phosphatidylglycerol. Phosphatidylglycerophosphate + H2O <=> Phosphatidylglycerol + Orthophosphate (R02029, EC 3.1.3.27). Catalysed by phosphatidylglycerophosphatase A: AXG89_08430.
* Phosphatidylglycerol => 1,2-Diacyl-sn-glycerol + 1,2-Diacyl-sn-glycerol. Phosphatidylglycerol + H2O <=> 1,2-Diacyl-sn-glycerol + sn-Glycerol 3-phosphate (R02027, EC 3.1.4.3). Catalysed by phospholipase C: AXG89_22535, AXG89_35385, AXG89_38160.
* Phosphatidylglycerol => Cardiolipin. 2 Phosphatidylglycerol <=> Cardiolipin + Glycerol (R07390, EC 2.7.8.-). Catalysed by cardiolipin synthase A/B: AXG89_03365, AXG89_07925, AXG89_11875.
* Phosphatidylglycerol => Cardiolipin. Phosphatidylglycerol + Phosphatidylethanolamine <=> Cardiolipin + Ethanolamine (R11062, EC 2.7.8.-). Catalysed by cardiolipin synthase C: AXG89_01270.

Compounds on the reference map, across all species:
Acyl-CoA; L-Serine; Acetaldehyde; sn-Glycerol 3-phosphate; Glycerone phosphate; Choline; Phosphatidylcholine; Ethanolamine; CDP-diacylglycerol; CDP-choline; Phosphatidylglycerol; Ethanolamine phosphate; Phosphatidylethanolamine; Phosphatidate; CDP-glycerol; CDP-ethanolamine; Choline phosphate; sn-Glycerol 1-phosphate; 1,2-Diacyl-sn-glycerol; sn-Glycero-3-phosphocholine; 1-Acyl-sn-glycerol 3-phosphate; 1-Phosphatidyl-D-myo-inositol; N-Methylethanolamine phosphate; sn-Glycero-3-phosphoethanolamine; Phosphatidyl-N-methylethanolamine; Acetylcholine; Phosphatidylserine; Acylglycerone phosphate; 1-Acylglycerophosphoinositol; L-Serine-phosphoethanolamine; Phosphatidylglycerophosphate; 2-Acyl-sn-glycerol 3-phosphate; 1-Acyl-sn-glycero-3-phosphocholine; 2-Acyl-sn-glycero-3-phosphocholine; Phosphatidyl-N-dimethylethanolamine; 1-Acyl-sn-glycero-3-phosphoethanolamine; 3-(O-Geranylgeranyl)-sn-glycerol 1-phosphate; 2,3-Bis-(O-geranylgeranyl)-sn-glycerol 1-phosphate; 2-Acyl-sn-glycero-3-phosphoethanolamine; 2-Acyl-sn-glycero-3-phosphoserine; Aminoacyl-phosphatidylglycerol; Cardiolipin; Triethanolamine; Diethanolamine; Phosphodimethylethanolamine; CDP-2,3-bis-(O-geranylgeranyl)-sn-glycerol; 1-Acyl-sn-glycero-3-phosphoserine; 1-Acyl-sn-glycero-3-phosphoglycerol; Monolysocardiolipin; Diacylglycerylhomoserine; Diacylglyceryl-N,N,N-trimethylhomoserine; 2,3-Bis-(O-geranylgeranyl)-sn-glycero-1-phospho-L-serine; 2,3-Bis-(O-phytanyl)-sn-glycerol 1-phosphate; Heptaprenylglyceryl phosphate; Heptaprenylglycerol; Diacetylheptaprenylglycerol

Name of this pathway: Glycerophospholipid metabolism - Burkholderia sp. PAMC 26561
KEGG pathway bum00564
Class: Metabolism > Lipid metabolism

Modules complete in this genome:
* Phosphatidylethanolamine (PE) biosynthesis, PA => PS => PE (M00093)

Related pathways:
* Glycolysis / Gluconeogenesis; Glycine, serine and threonine metabolism; Glycerolipid metabolism; Inositol phosphate metabolism; Ether lipid metabolism; Pyruvate metabolism
